One subsystem of EMBL GEMs Mameliella alba CGMCC 1 7290, a genome-scale metabolic model of Mameliella alba CGMCC 1 7290: 24 reactions and 2 genes.
The model file names no subsystems; reactions are grouped by the subsystem or pathway that their identifiers have in BiGG, VMH, KEGG or MetaCyc, so a group may be only a fragment of its pathway.

1. 3 Hydroxyacyl ACPCoA Transacylase
   (R)-3-Hydroxydecanoyl-[acyl-carrier protein] + CoA <-> Acyl carrier protein + (R)-Hydroxydecanoyl-CoA  (cytosol)

2. 3 Hydroxyacyl ACPCoA Transacylase
   (R)-3-Hydroxydodecanoyl-[acyl-carrier protein] + CoA <-> Acyl carrier protein + (R)-3-Hydroxydodecanoyl-CoA  (cytosol)

3. 3 Hydroxyacyl ACPCoA Transacylase
   (R)-3-Hydroxytetradecanoyl-[acyl-carrier protein] + CoA <-> Acyl carrier protein + (R)-3-hydroxytetradecanoyl-coa  (cytosol)

4. 3 Hydroxyacyl ACPCoA Transacylase
   (R)-3-Hydroxyhexanoyl-[acyl-carrier protein] + CoA <-> Acyl carrier protein + (R)-Hydroxyhexanoyl-CoA  (cytosol)

5. 3 Hydroxyacyl ACPCoA Transacylase
   (R)-3-Hydroxyoctanoyl-[acyl-carrier protein] + CoA <-> Acyl carrier protein + (R)-Hydroxyoctanoyl-CoA  (cytosol)

6. PHAPC80
   (R)-Hydroxyoctanoyl-CoA + Medium-chain length Polyhydroxyalkanoate growing. -> CoA + C8:0-Medium-chain length Polyhydroxyalkanoate.  (cytosol)
   Genes: WP_043138269.1

7. DPHAPC80
   CoA + C8:0-Medium-chain length Polyhydroxyalkanoate. -> (R)-Hydroxyoctanoyl-CoA + Medium-chain length Polyhydroxyalkanoate growing.  (cytosol)

8. 3R  3 Hydroxyacyl CoANADP oxidoreductase, EC 1.1.1.36
   3-Oxooctanoyl-CoA + H+ + NADPH <-> NADP+ + (R)-Hydroxyoctanoyl-CoA  (cytosol)
   Genes: WP_043143436.1

9. PHAPC100
   (R)-Hydroxydecanoyl-CoA + Medium-chain length Polyhydroxyalkanoate growing. -> CoA + C10:0-Medium-chain length Polyhydroxyalkanoate.  (cytosol)
   Genes: WP_043138269.1

10. DPHAPC100
   CoA + C10:0-Medium-chain length Polyhydroxyalkanoate. -> (R)-Hydroxydecanoyl-CoA + Medium-chain length Polyhydroxyalkanoate growing.  (cytosol)

11. 3R  3 Hydroxyacyl CoANADP oxidoreductase, EC 1.1.1.36
   3-Oxodecanoyl-CoA + H+ + NADPH <-> NADP+ + (R)-Hydroxydecanoyl-CoA  (cytosol)
   Genes: WP_043143436.1

12. PHAPC120
   (R)-3-Hydroxydodecanoyl-CoA + Medium-chain length Polyhydroxyalkanoate growing. -> CoA + C12:0-Medium-chain length Polyhydroxyalkanoate.  (cytosol)
   Genes: WP_043138269.1

13. DPHAPC120
   CoA + C12:0-Medium-chain length Polyhydroxyalkanoate. -> (R)-3-Hydroxydodecanoyl-CoA + Medium-chain length Polyhydroxyalkanoate growing.  (cytosol)

14. R  Hydroxyacyl CoANADP oxidoreductase
   3-Oxododecanoyl-CoA + H+ + NADPH <-> NADP+ + (R)-3-Hydroxydodecanoyl-CoA  (cytosol)
   Genes: WP_043143436.1

15. PHAPC121
   (R)-Hydroxydodecanoyl-5-en-CoA + Medium-chain length Polyhydroxyalkanoate growing. -> CoA + C12:1-Medium-chain length Polyhydroxyalkanoate.  (cytosol)
   Genes: WP_043138269.1

16. DPHAPC121
   CoA + C12:1-Medium-chain length Polyhydroxyalkanoate. -> (R)-Hydroxydodecanoyl-5-en-CoA + Medium-chain length Polyhydroxyalkanoate growing.  (cytosol)

17. PHAPC140
   (R)-3-hydroxytetradecanoyl-coa + Medium-chain length Polyhydroxyalkanoate growing. -> CoA + C14:0-Medium-chain length Polyhydroxyalkanoate.  (cytosol)
   Genes: WP_043138269.1

18. DPHAPC140
   CoA + C14:0-Medium-chain length Polyhydroxyalkanoate. -> (R)-3-hydroxytetradecanoyl-coa + Medium-chain length Polyhydroxyalkanoate growing.  (cytosol)

19. 3R  3 Hydroxyacyl CoANADP oxidoreductase, EC 1.1.1.36
   3-Oxotetradecanoyl-CoA + H+ + NADPH <-> NADP+ + (R)-3-hydroxytetradecanoyl-coa  (cytosol)
   Genes: WP_043143436.1

20. PHAPC141
   (R)-3-hydroxy-cis-myristol-7-eoyl-CoA + Medium-chain length Polyhydroxyalkanoate growing. -> CoA + C14:1-Medium-chain length Polyhydroxyalkanoate.  (cytosol)
   Genes: WP_043138269.1

21. DPHAPC141
   CoA + C14:1-Medium-chain length Polyhydroxyalkanoate. -> (R)-3-hydroxy-cis-myristol-7-eoyl-CoA + Medium-chain length Polyhydroxyalkanoate growing.  (cytosol)

22. PHAPC60
   (R)-Hydroxyhexanoyl-CoA + Medium-chain length Polyhydroxyalkanoate growing. -> CoA + C6:0-Medium-chain length Polyhydroxyalkanoate  (cytosol)
   Genes: WP_043138269.1

23. DPHAPC60
   CoA + C6:0-Medium-chain length Polyhydroxyalkanoate -> (R)-Hydroxyhexanoyl-CoA + Medium-chain length Polyhydroxyalkanoate growing.  (cytosol)

24. 3R  3 Hydroxyacyl CoANADP oxidoreductase, EC 1.1.1.36
   3-Oxohexanoyl-CoA + H+ + NADPH <-> NADP+ + (R)-Hydroxyhexanoyl-CoA  (cytosol)
   Genes: WP_043143436.1

Genes: WP_043138269.1, WP_043143436.1

Subsystem: PHAs Metabolism